Oxidative phosphorylation - Vibrio coralliilyticus OCN014
KEGG pathway vct00190
Organism: Vibrio coralliilyticus OCN014 (Prokaryotes > Bacteria > other Gammaproteobacteria > Vibrio)
Projected from a reference pathway through KEGG orthologs, so not all of it need apply to this organism.
Only part of this genome's gene assignments is listed here.
Class: Metabolism > Energy metabolism

## Reactions
Succinate + Quinone => Fumarate + Hydroquinone. Quinone + Succinate <=> Hydroquinone + Fumarate (R02164, EC 1.3.5.1). Catalysed by succinate dehydrogenase flavoprotein subunit: sdhA (JV59_35505); succinate dehydrogenase iron-sulfur subunit: sdhB (JV59_35500); succinate dehydrogenase membrane anchor subunit: sdhD (JV59_35510); succinate dehydrogenase iron-sulfur subunit: JV59_38320; succinate dehydrogenase subunit D: JV59_38330.

## Other genes on the map
JV59_31130: cbb3-type cytochrome c oxidase subunit I [K00404; EC 7.1.1.9]
JV59_31120: cytochrome C oxidase [K00407]
JV59_01965: ubiquinol-cytochrome C reductase [K00411; EC 7.1.1.8]
JV59_28600: cytochrome d ubiquinol oxidase subunit 2 [K00426; EC 7.1.1.7]
JV59_36075: polyphosphate kinase [K00937; EC 2.7.4.1]
JV59_39310: ATP synthase F0F1 subunit A [K02108]
JV59_39320: ATP F0F1 synthase subunit B [K02109]
atpC (JV59_39345): F-type H+-transporting ATPase subunit epsilon [K02114]
JV59_39335: ATP F0F1 synthase subunit gamma [K02115]
JV59_22740: protoheme IX farnesyltransferase [K02257; EC 2.5.1.141]
JV59_40250: cytochrome oxidase subunit I [K02274; EC 7.1.1.9]
JV59_22760: cytochrome O ubiquinol oxidase [K02297; EC 7.1.1.3]

## Modules complete in this genome
Cytochrome c oxidase, cbb3-type (M00156)
Succinate dehydrogenase, prokaryotes (M00149)
Cytochrome bc1 complex respiratory unit (M00151)
F-type ATPase, prokaryotes and chloroplasts (M00157)
